# Cardiolipin Biosynthesis CL(10:0/11:0/i-24:0/25:0) (SMP0176428, PW178120)

Organism: Homo sapiens
Category: Metabolic

## Summary
Cardiolipin (CL) is an important component of the inner mitochondrial membrane where it constitutes about 20% of the total lipid composition. It is essential for the optimal function of numerous enzymes that are involved in mitochondrial energy metabolism (Wikipedia). Cardiolipin biosynthesis occurs mainly in the mitochondria, but there also exists an alternative synthesis route for CDP-diacylglycerol that takes place in the endoplasmic reticulum. This second route may supplement this pathway. All membrane-localized enzymes are coloured dark green in the image. First, dihydroxyacetone phosphate (or glycerone phosphate) from glycolysis is used by the cytosolic enzyme glycerol-3-phosphate dehydrogenase [NAD(+)] to synthesize sn-glycerol 3-phosphate. Second, the mitochondrial outer membrane enzyme glycerol-3-phosphate acyltransferase esterifies an acyl-group to the sn-1 position of sn-glycerol 3-phosphate to form 1-acyl-sn-glycerol 3-phosphate (lysophosphatidic acid or LPA). Third, the enzyme 1-acyl-sn-glycerol-3-phosphate acyltransferase converts LPA into phosphatidic acid (PA or 1,2-diacyl-sn-glycerol 3-phosphate) by esterifying an acyl-group to the sn-2 position of the glycerol backbone. PA is then transferred to the inner mitochondrial membrane to continue cardiolipin synthesis. Fourth, magnesium-dependent phosphatidate cytidylyltransferase catalyzes the conversion of PA into CDP-diacylglycerol. Fifth, CDP-diacylglycerol--glycerol-3-phosphate 3-phosphatidyltransferase synthesizes phosphatidylglycerophosphate (PGP). Sixth, phosphatidylglycerophosphatase and protein-tyrosine phosphatase dephosphorylates PGP to form phosphatidylglycerol (PG). Last, cardiolipin synthase catalyzes the synthesis of cardiolipin by transferring a phosphatidyl group from a second CDP-diacylglycerol to PG. It requires a divalent metal cation cofactor.

## References
PMID 16678169, PMID 21173190, PMID 22409430, PMID 18238778, PMID 24549054, PMID 7772607, PMID 14702039, PMID 17974005